Oxidative Phosphorylation in an organism or community that the file does not name
Subsystem of lane121s003965_shovill (franciscozorrilla/soil_auxo), a genome-scale metabolic model of an organism or community that the file does not name. It holds 14 reactions and 23 genes.
The model file names no subsystems; reactions are grouped by the subsystem or pathway that their identifiers have in BiGG, VMH, KEGG or MetaCyc, so a group may be only a fragment of its pathway.

1. Calcium transport via ABC system (CA2abc), EC 3.6.3.8
   ATP [cytosol] + Calcium [extracellular space] + H2O [cytosol] -> ADP [cytosol] + Calcium [cytosol] + H+ [cytosol] + Phosphate [cytosol]
   Genes: contig00009_102

2. Glycerol-3-phosphate dehydrogenase (ubiquinone-8) (G3PD5)
   Glycerol 3-phosphate + Ubiquinone-8 -> Dihydroxyacetone phosphate + Ubiquinol-8  (cytosol)
   Genes: contig00001_427

3. L-Lactate dehydrogenase (ubiquinone) (L_LACD2), EC 1.1.2.3
   L-Lactate + Ubiquinone-8 -> Pyruvate + Ubiquinol-8  (cytosol)
   Genes: contig00020_28 and contig00020_29 and contig00020_30

4. NADPH Quinone Reductase (Ubiquinone-8) (NADPHQR2)
   H+ + NADPH + Ubiquinone-8 -> NADP+ + Ubiquinol-8  (cytosol)
   Genes: contig00010_54

5. NADPH Quinone Reductase (2-Demethylmenaquinone-8) (NADPHQR4)
   2-Demethylmenaquinone 8 + H+ + NADPH -> 2-Demethylmenaquinol 8 + NADP+  (cytosol)
   Genes: contig00010_54

6. Nitrite Reductase (NADH) (NTRIR2x), EC 1.7.1.15, 1.7.1.4
   5 H+ + 3 NADH + Nitrite -> 2 H2O + 3 NAD+ + Ammonium  (cytosol)
   Genes: contig00027_8 and contig00027_9

7. Polyphosphate kinase (PPK)
   ATP + Phosphate -> ADP + Diphosphate  (cytosol)
   Genes: contig00008_56

8. Polyphosphate kinase (PPK2)
   ATP + Diphosphate -> ADP + Inorganic triphosphate  (cytosol)
   Genes: contig00003_281 or contig00008_56

9. Quinol monooxygenase (Ubiquinol-8) (QMO2)
   2 O2 + Ubiquinol-8 -> 2 H+ + 2 Superoxide anion + Ubiquinone-8  (cytosol)

10. Thioredoxin reductase (NADPH) (TRDR), EC 1.6.4.5, 1.8.1.9
   H+ + NADPH + Oxidized thioredoxin -> NADP+ + Reduced thioredoxin  (cytosol)
   Genes: contig00001_934 or contig00002_505 or contig00005_47 or contig00008_19 or contig00009_41 or contig00013_58 or contig00032_32 or (contig00001_494 and contig00002_327 and contig00006_212)

11. Cytochrome oxidase bd (menaquinol-8: 2 protons) (periplasm) (CYTBD2pp)
   2 H+ [cytosol] + Menaquinol 8 [cytosol] + 0.5 O2 [cytosol] -> H2O [cytosol] + 2 H+ [periplasm] + Menaquinone 8 [cytosol]
   Genes: contig00002_615 and contig00002_616 and contig00014_113

12. Glycerol-3-phosphate dehydrogenase (menaquinone-8) (G3PD6)
   Glycerol 3-phosphate + Menaquinone 8 -> Dihydroxyacetone phosphate + Menaquinol 8  (cytosol)
   Genes: contig00001_427

13. L-Lactate dehydrogenase (menaquinone) (L_LACD3), EC 1.1.2.3
   L-Lactate + Menaquinone 8 -> Menaquinol 8 + Pyruvate  (cytosol)
   Genes: contig00020_28 and contig00020_29 and contig00020_30

14. NADPH Quinone Reductase (Menaquinone-8) (NADPHQR3)
   H+ + Menaquinone 8 + NADPH -> Menaquinol 8 + NADP+  (cytosol)
   Genes: contig00010_54

Genes: contig00009_102, contig00002_615, contig00002_616, contig00014_113, contig00001_427, contig00020_28, contig00020_29, contig00020_30, contig00010_54, contig00027_8, contig00027_9, contig00008_56, contig00003_281, contig00001_934, contig00002_505, contig00005_47, contig00008_19, contig00009_41, contig00013_58, contig00032_32, contig00001_494, contig00002_327, contig00006_212